Terpenoid backbone biosynthesis in Chlamydia trachomatis L3/404/LN
Subsystem of Path2Models BMID000000142639, a genome-scale metabolic model of Chlamydia trachomatis L3/404/LN. It holds 15 reactions and 18 genes.
The model assigns no subsystems; reactions are grouped by the KEGG pathway of their KEGG reaction, so a group may be only a fragment of its pathway. Arrows are two-way because the pipeline did not curate directions.

1. 1-Deoxy-D-xylulose-5-phosphate pyruvate-lyase (carboxylating), EC 2.2.1.7
   H(+) + pyruvate + D-glyceraldehyde 3-phosphate <-> CO(2) + 1-deoxy-D-xylulose 5-phosphate(2-)  (intracellular)
   Genes: L3404_00342 or MetaCyc_GJU4_350_MONOMER

2. 1-Deoxy-D-xylulose-5-phosphate isomeroreductase, EC 1.1.1.267
   H(+) + NADPH + 1-deoxy-D-xylulose 5-phosphate(2-) <-> 2-C-methyl-D-erythritol 4-phosphate(2-) + NADP(+)  (intracellular)
   Genes: L3404_00074 or MetaCyc_GJU4_75_MONOMER

3. CTP: 2-C-Methyl-D-erythritol 4-phosphate cytidylyltransferase, EC 2.7.7.60
   H(+) + diphosphate(3-) + 4-CDP-2-C-methyl-D-erythritol(2-) <-> H(+) + 2-C-methyl-D-erythritol 4-phosphate(2-) + CTP(3-)  (intracellular)
   Genes: L3404_00482 or MetaCyc_GJU4_490_MONOMER

4. dimethyallyl diphosphate:NADP+ oxidoreductase, EC 1.17.1.2
   Dimethylallyl diphosphate + H2O + NADP(+) <-> H(+) + NADPH + 1-hydroxy-2-methyl-2-(E)-butenyl 4-diphosphate  (intracellular)
   Genes: L3404_00915 or MetaCyc_GJU4_916_MONOMER

5. (E)-4-hydroxy-3-methylbut-2-en-1-yl-diphosphate:oxidized ferredoxin oxidoreductase (hydrating), EC 1.17.7.1
   H(+) + 2-C-methyl-D-erythritol 2,4-cyclic diphosphate(2-) + 2 reduced ferredoxin <-> 2 oxidized ferredoxin + H2O + 1-hydroxy-2-methyl-2-(E)-butenyl 4-diphosphate  (intracellular)
   Genes: L3404_00059 or MetaCyc_GJU4_60_MONOMER

6. R08210, EC 1.17.1.2
   Dimethylallyl diphosphate + H2O + NAD(+) <-> H(+) + NADH(2-) + 1-hydroxy-2-methyl-2-(E)-butenyl 4-diphosphate  (intracellular)
   Genes: L3404_00915

7. isopentenyl-diphosphate:NAD(P)+ oxidoreductase, EC 1.17.1.2
   H2O + NADP(+) + Isopentenyl diphosphate <-> H(+) + NADPH + 1-hydroxy-2-methyl-2-(E)-butenyl 4-diphosphate  (intracellular)
   Genes: L3404_00915 or MetaCyc_GJU4_916_MONOMER

8. isopentenyl-diphosphate:NAD+ oxidoreductase, EC 1.17.1.2
   H2O + NAD(+) + Isopentenyl diphosphate <-> H(+) + NADH(2-) + 1-hydroxy-2-methyl-2-(E)-butenyl 4-diphosphate  (intracellular)
   Genes: L3404_00915

9. ATP:4-(Cytidine 5'-diphospho)-2-C-methyl-D-erythritol 2-phosphotransferase, EC 2.7.1.148
   H(+) + 4-CDP-2-C-methyl-D-erythritol 2-phosphate + ADP <-> 4-CDP-2-C-methyl-D-erythritol(2-) + ATP  (intracellular)
   Genes: L3404_00852 or MetaCyc_GJU4_855_MONOMER

10. 2-Phospho-4-(cytidine 5'-diphospho)-2-C-methyl-D-erythritol CMP-lyase (cyclizing), EC 4.6.1.12
   4-CDP-2-C-methyl-D-erythritol 2-phosphate <-> 2-C-methyl-D-erythritol 2,4-cyclic diphosphate(2-) + CMP  (intracellular)
   Genes: L3404_00453 or MetaCyc_GJU4_460_MONOMER

11. Isopentenyl-diphosphate delta3-delta2-isomerase, EC 5.3.3.2
   Dimethylallyl diphosphate <-> Isopentenyl diphosphate  (intracellular)

12. GPPSYN-RXN, EC 2.5.1.1, 2.5.1.10, 2.5.1.29
   Dimethylallyl diphosphate + Isopentenyl diphosphate <-> Geranyl diphosphate + diphosphate(3-)  (intracellular)
   Genes: L3404_00659 or MetaCyc_GJU4_661_MONOMER

13. Geranyl-diphosphate:isopentenyl-diphosphate geranyltrans-transferase, EC 2.5.1.1, 2.5.1.10, 2.5.1.29
   Geranyl diphosphate + Isopentenyl diphosphate <-> diphosphate(3-) + Farnesyl diphosphate  (intracellular)
   Genes: L3404_00659

14. (2E,6E)-farnesyl-diphosphate:isopentenyl-diphosphate cistransferase (adding 8 isopentenyl units), EC 2.5.1.31
   Farnesyl diphosphate + 8 Isopentenyl diphosphate <-> 8 diphosphate(3-) + Undecaprenyl diphosphate  (intracellular)
   Genes: L3404_00470 or MetaCyc_GJU4_477_MONOMER

15. trans,trans-Farnesyl-diphosphate:isopentenyl-diphosphate farnesyltranstransferase, EC 2.5.1.29
   Farnesyl diphosphate + Isopentenyl diphosphate <-> diphosphate(3-) + Geranylgeranyl diphosphate  (intracellular)
   Genes: L3404_00659